# Cardiolipin Biosynthesis CL(14:0/20:2(11Z,14Z)/20:2(11Z,14Z)/20:2(11Z,14Z)) (SMP0201767)

Organism: Homo sapiens
Category: Metabolic

## Reactions among these elements
1. Dihydroxyacetone phosphate + NADH => Glycerol 3-phosphate + NAD; enzyme: Glycerol-3-phosphate dehydrogenase [NAD(+)], cytoplasmic (GPD1)
2. Tetradecanoyl-CoA  + Glycerol 3-phosphate => Coenzyme A + LysoPA(14:0/0:0); enzyme: Glycerol-3-phosphate acyltransferase (GPAM), glycerol-3-phosphate acyltransferase
3. LysoPA(14:0/0:0) + Eicosadienoyl-CoA => Coenzyme A + PA(14:0/20:2(11Z,14Z)); enzyme: 1-Acyl-sn-glycerol-3-phosphate acyltransferase epsilon

## Proteins
Glycerol-3-phosphate dehydrogenase [NAD(+)], cytoplasmic (GPD1, P21695); 1-Acyl-sn-glycerol-3-phosphate acyltransferase epsilon (AGPAT5, Q9NUQ2); Phosphatidate cytidylyltransferase 2 (CDS2, O95674); CDP-diacylglycerol--glycerol-3-phosphate 3-phosphatidyltransferase, mitochondrial (PGS1, Q32NB8); Phosphatidylglycerophosphatase and protein-tyrosine phosphatase 1 (PTPMT1, Q8WUK0); Cardiolipin synthase (CRLS1, Q9UJA2); Glycerol-3-phosphate acyltransferase

## Genes in the diagram
GPAM

## Metabolites
Coenzyme A; Cytidine monophosphate; Cytidine triphosphate; Dihydroxyacetone phosphate; Eicosadienoyl-CoA; Glycerol 3-phosphate; Hydrogen Ion; LysoPA(14:0/0:0); NAD; NADH; PA(14:0/20:2(11Z,14Z)); PG(16:0/16:0); Phosphate; Pyrophosphate; Tetradecanoyl-CoA ; Water

## Summary
Cardiolipin (CL) is an important component of the inner mitochondrial membrane where it constitutes about 20% of the total lipid composition. It is essential for the optimal function of numerous enzymes that are involved in mitochondrial energy metabolism (Wikipedia). Cardiolipin biosynthesis occurs mainly in the mitochondria, but there also exists an alternative synthesis route for CDP-diacylglycerol that takes place in the endoplasmic reticulum. This second route may supplement this pathway. All membrane-localized enzymes are coloured dark green in the image. First, dihydroxyacetone phosphate (or glycerone phosphate) from glycolysis is used by the cytosolic enzyme glycerol-3-phosphate dehydrogenase [NAD(+)] to synthesize sn-glycerol 3-phosphate. Second, the mitochondrial outer membrane enzyme glycerol-3-phosphate acyltransferase esterifies an acyl-group to the sn-1 position of sn-glycerol 3-phosphate to form 1-acyl-sn-glycerol 3-phosphate (lysophosphatidic acid or LPA). Third, the enzyme 1-acyl-sn-glycerol-3-phosphate acyltransferase converts LPA into phosphatidic acid (PA or 1,2-diacyl-sn-glycerol 3-phosphate) by esterifying an acyl-group to the sn-2 position of the glycerol backbone. PA is then transferred to the inner mitochondrial membrane to continue cardiolipin synthesis. Fourth, magnesium-dependent phosphatidate cytidylyltransferase catalyzes the conversion of PA into CDP-diacylglycerol. Fifth, CDP-diacylglycerol--glycerol-3-phosphate 3-phosphatidyltransferase synthesizes phosphatidylglycerophosphate (PGP). Sixth, phosphatidylglycerophosphatase and protein-tyrosine phosphatase dephosphorylates PGP to form phosphatidylglycerol (PG). Last, cardiolipin synthase catalyzes the synthesis of cardiolipin by transferring a phosphatidyl group from a second CDP-diacylglycerol to PG. It requires a divalent metal cation cofactor.

## References
PMID 16678169, PMID 21173190, PMID 22409430, PMID 16460752, PMID 24549054, PMID 7772607, PMID 14702039, PMID 17974005